A KEGG organism pathway
Organism: Blattabacterium sp. (Nauphoeta cinerea) (Prokaryotes > Bacteria > Bacteroidota > Blattabacterium)
Genes are placed on KEGG's reference pathway by orthology. The organism may not use every step.

Reactions:
Thiamine => Thiamin diphosphate. ATP + Thiamine <=> AMP + Thiamin diphosphate (R00619, EC 2.7.6.2). Catalysed by thiamine pyrophosphokinase: K645_2901.
Thiamin diphosphate => Thiamin triphosphate. Thiamin diphosphate + ADP <=> Thiamin triphosphate + AMP (R11319, EC 2.7.4.3). Catalysed by adenylate kinase: K645_1036.
[Enzyme]-cysteine + L-Cysteine => [Enzyme]-S-sulfanylcysteine. [Enzyme]-cysteine + L-Cysteine <=> [Enzyme]-S-sulfanylcysteine + L-Alanine (R07460, EC 2.8.1.7). Catalysed by cysteine desulfurase: K645_741.

This pathway is Thiamine metabolism - Blattabacterium sp. (Nauphoeta cinerea).
KEGG pathway blu00730
Class: Metabolism > Metabolism of cofactors and vitamins
